One subsystem of Mus musculus (SchroederLabWSU/ecMMU1868-TPS), a genome-scale metabolic model of Mus musculus: 45 reactions and 36 genes.

- Linoleate + Oxygen + 1.23079 prot_A2CF88 => 13-L-Hydroperoxylinoleic Acid in the cytoplasm. Linoleate 13S-Lipoxygenase, encoded by Alox15.
- 13-L-Hydroperoxylinoleic Acid + Water + 0.915963 prot_standard => Nonanoic Acid + 4-Hydroperoxy-2-Nonenal in the cytoplasm. RE3411C, no gene assigned.
- Nonanoic Acid + 4-Hydroperoxy-2-Nonenal + 0.915963 prot_standard => 13-L-Hydroperoxylinoleic Acid + Water in the cytoplasm. RE3411C (reversible), no gene assigned.
- 4-Hydroperoxy-2-Nonenal + 0.915963 prot_standard => 4-Oxo-2-Nonenal + Water in the cytoplasm. RE2346, no gene assigned.
- 4-Oxo-2-Nonenal + Water + 0.915963 prot_standard => 4-Hydroperoxy-2-Nonenal in the cytoplasm. RE2346 (reversible), no gene assigned.
- Linoleate + Oxygen + 2.26072 prot_B1ASX6 => 13-L-Hydroperoxylinoleic Acid in the cytoplasm. Linoleate 13S-Lipoxygenase, encoded by Alox8.
- Proton + Linoleate + Nicotinamide Adenine Dinucleotide Phosphate - Reduced + Oxygen + 8.34678 prot_Q91W87 => (9Z)-12,13-Epoxyoctadecenoic acid (12(13)-EpOME) + Water + Nicotinamide Adenine Dinucleotide Phosphate in the cytoplasm. Unspecific Monooxygenase, encoded by Cyp2d22.
- (9Z)-12,13-Epoxyoctadecenoic acid (12(13)-EpOME) + Water + 0.650385 prot_P34914 => 12,13-Hydroxyoctadec-9(Z)-Enoate in the cytoplasm. Microsomal Epoxide Hydrolase, encoded by Ephx2.
- 12,13-Hydroxyoctadec-9(Z)-Enoate + 0.650385 prot_P34914 => (9Z)-12,13-Epoxyoctadecenoic acid (12(13)-EpOME) + Water in the cytoplasm. Microsomal Epoxide Hydrolase (reversible), encoded by Ephx2.
- Proton + Linoleate + Nicotinamide Adenine Dinucleotide Phosphate - Reduced + Oxygen + 0.402731 prot_C3UPC8 => (9Z)-12,13-Epoxyoctadecenoic acid (12(13)-EpOME) + Water + Nicotinamide Adenine Dinucleotide Phosphate in the cytoplasm. Unspecific Monooxygenase, encoded by Cyp19a1.
- Proton + Linoleate + Nicotinamide Adenine Dinucleotide Phosphate - Reduced + Oxygen + 217.043 prot_Q8BRY0 => (9Z)-12,13-Epoxyoctadecenoic acid (12(13)-EpOME) + Water + Nicotinamide Adenine Dinucleotide Phosphate in the cytoplasm. Unspecific Monooxygenase, encoded by Cyp1b1.
- Proton + Linoleate + Nicotinamide Adenine Dinucleotide Phosphate - Reduced + Oxygen + 288.067 prot_D6RJ25 => (9Z)-12,13-Epoxyoctadecenoic acid (12(13)-EpOME) + Water + Nicotinamide Adenine Dinucleotide Phosphate in the cytoplasm. Unspecific Monooxygenase, encoded by Cyp2c66.
- Proton + Linoleate + Nicotinamide Adenine Dinucleotide Phosphate - Reduced + Oxygen + 0.127567 prot_Q148B1 => (9Z)-12,13-Epoxyoctadecenoic acid (12(13)-EpOME) + Water + Nicotinamide Adenine Dinucleotide Phosphate in the cytoplasm. Unspecific Monooxygenase, encoded by Cyp2c65.
- Proton + Linoleate + Nicotinamide Adenine Dinucleotide Phosphate - Reduced + Oxygen + 0.127608 prot_P56655 => (9Z)-12,13-Epoxyoctadecenoic acid (12(13)-EpOME) + Water + Nicotinamide Adenine Dinucleotide Phosphate in the cytoplasm. Unspecific Monooxygenase, encoded by Cyp2c38.
- Proton + Linoleate + Nicotinamide Adenine Dinucleotide Phosphate - Reduced + Oxygen + 0.126443 prot_Q64458 => (9Z)-12,13-Epoxyoctadecenoic acid (12(13)-EpOME) + Water + Nicotinamide Adenine Dinucleotide Phosphate in the cytoplasm. Unspecific Monooxygenase, encoded by Cyp2c29.
- Proton + Linoleate + Nicotinamide Adenine Dinucleotide Phosphate - Reduced + Oxygen + 0.126695 prot_P56656 => (9Z)-12,13-Epoxyoctadecenoic acid (12(13)-EpOME) + Water + Nicotinamide Adenine Dinucleotide Phosphate in the cytoplasm. Unspecific Monooxygenase, encoded by Cyp2c39.
- Proton + Linoleate + Nicotinamide Adenine Dinucleotide Phosphate - Reduced + Oxygen + 0.134418 prot_Q05A20 => (9Z)-12,13-Epoxyoctadecenoic acid (12(13)-EpOME) + Water + Nicotinamide Adenine Dinucleotide Phosphate in the cytoplasm. Unspecific Monooxygenase, encoded by Cyp1a1.
- Proton + Linoleate + Nicotinamide Adenine Dinucleotide Phosphate - Reduced + Oxygen + 0.132044 prot_B6VGH4 => (9Z)-12,13-Epoxyoctadecenoic acid (12(13)-EpOME) + Water + Nicotinamide Adenine Dinucleotide Phosphate in the cytoplasm. Unspecific Monooxygenase, encoded by Cyp1a2.
- Proton + Linoleate + Nicotinamide Adenine Dinucleotide Phosphate - Reduced + Oxygen + 2.47307 prot_Q3TNA0 => (9Z)-12,13-Epoxyoctadecenoic acid (12(13)-EpOME) + Water + Nicotinamide Adenine Dinucleotide Phosphate in the cytoplasm. Unspecific Monooxygenase, encoded by Cyp4b1.
- Proton + Linoleate + Nicotinamide Adenine Dinucleotide Phosphate - Reduced + Oxygen + 0.224103 prot_Q9JMA7 => (9Z)-12,13-Epoxyoctadecenoic acid (12(13)-EpOME) + Water + Nicotinamide Adenine Dinucleotide Phosphate in the cytoplasm. Unspecific Monooxygenase, encoded by Cyp3a41b.
- Proton + Linoleate + Nicotinamide Adenine Dinucleotide Phosphate - Reduced + Oxygen + 7.18836 prot_Q9CX98 => (9Z)-12,13-Epoxyoctadecenoic acid (12(13)-EpOME) + Water + Nicotinamide Adenine Dinucleotide Phosphate in the cytoplasm. Unspecific Monooxygenase, encoded by Cyp2u1.
- Proton + Linoleate + Nicotinamide Adenine Dinucleotide Phosphate - Reduced + Oxygen + 0.13059 prot_D3Z707 => (9Z)-12,13-Epoxyoctadecenoic acid (12(13)-EpOME) + Water + Nicotinamide Adenine Dinucleotide Phosphate in the cytoplasm. Unspecific Monooxygenase, encoded by Cyp3a25.
- Proton + Linoleate + Nicotinamide Adenine Dinucleotide Phosphate - Reduced + Oxygen + 0.526455 prot_Q3UW87 => (9Z)-12,13-Epoxyoctadecenoic acid (12(13)-EpOME) + Water + Nicotinamide Adenine Dinucleotide Phosphate in the cytoplasm. Unspecific Monooxygenase, encoded by Cyp3a13.
- Proton + Linoleate + Nicotinamide Adenine Dinucleotide Phosphate - Reduced + Oxygen + 0.228801 prot_A0A0G2JE14 => (9Z)-12,13-Epoxyoctadecenoic acid (12(13)-EpOME) + Water + Nicotinamide Adenine Dinucleotide Phosphate in the cytoplasm. Unspecific Monooxygenase, encoded by Cyp3a59.
- Proton + Linoleate + Nicotinamide Adenine Dinucleotide Phosphate - Reduced + Oxygen + 1.23229 prot_D3YYZ0 => (9Z)-12,13-Epoxyoctadecenoic acid (12(13)-EpOME) + Water + Nicotinamide Adenine Dinucleotide Phosphate in the cytoplasm. Unspecific Monooxygenase, encoded by Cyp3a57.
- Proton + Linoleate + Nicotinamide Adenine Dinucleotide Phosphate - Reduced + Oxygen + 0.112999 prot_D3Z7F1 => (9Z)-12,13-Epoxyoctadecenoic acid (12(13)-EpOME) + Water + Nicotinamide Adenine Dinucleotide Phosphate in the cytoplasm. Unspecific Monooxygenase, encoded by Cyp2s1.
- Proton + Linoleate + Nicotinamide Adenine Dinucleotide Phosphate - Reduced + Oxygen + 7.8559 prot_B2RY43 => (9Z)-12,13-Epoxyoctadecenoic acid (12(13)-EpOME) + Water + Nicotinamide Adenine Dinucleotide Phosphate in the cytoplasm. Unspecific Monooxygenase, encoded by Cyp4f40.
- Proton + Linoleate + Nicotinamide Adenine Dinucleotide Phosphate - Reduced + Oxygen + 0.236854 prot_A0A3Q4EC89 => (9Z)-12,13-Epoxyoctadecenoic acid (12(13)-EpOME) + Water + Nicotinamide Adenine Dinucleotide Phosphate in the cytoplasm. Unspecific Monooxygenase, encoded by Cyp4f14.
- Proton + Linoleate + Nicotinamide Adenine Dinucleotide Phosphate - Reduced + Oxygen + 5.96299 prot_Q6A152 => (9Z)-12,13-Epoxyoctadecenoic acid (12(13)-EpOME) + Water + Nicotinamide Adenine Dinucleotide Phosphate in the cytoplasm. Unspecific Monooxygenase, encoded by Cyp4x1.
- Proton + Linoleate + Nicotinamide Adenine Dinucleotide Phosphate - Reduced + Oxygen + 49.3137 prot_Q8VCA4 => (9Z)-12,13-Epoxyoctadecenoic acid (12(13)-EpOME) + Water + Nicotinamide Adenine Dinucleotide Phosphate in the cytoplasm. Unspecific Monooxygenase, encoded by Cyp4f15.
- Proton + Linoleate + Nicotinamide Adenine Dinucleotide Phosphate - Reduced + Oxygen + 0.304686 prot_Q3UEN8 => (9Z)-12,13-Epoxyoctadecenoic acid (12(13)-EpOME) + Water + Nicotinamide Adenine Dinucleotide Phosphate in the cytoplasm. Unspecific Monooxygenase, encoded by Cyp3a11.
- Proton + Linoleate + Nicotinamide Adenine Dinucleotide Phosphate - Reduced + Oxygen + 0.129071 prot_G3X8Q9 => (9Z)-12,13-Epoxyoctadecenoic acid (12(13)-EpOME) + Water + Nicotinamide Adenine Dinucleotide Phosphate in the cytoplasm. Unspecific Monooxygenase, encoded by Cyp2b10.
- Proton + Linoleate + Nicotinamide Adenine Dinucleotide Phosphate - Reduced + Oxygen + 19.4852 prot_P33267 => (9Z)-12,13-Epoxyoctadecenoic acid (12(13)-EpOME) + Water + Nicotinamide Adenine Dinucleotide Phosphate in the cytoplasm. Unspecific Monooxygenase, encoded by Cyp2f2.
- Proton + Linoleate + Nicotinamide Adenine Dinucleotide Phosphate - Reduced + Oxygen + 0.128863 prot_P15392 => (9Z)-12,13-Epoxyoctadecenoic acid (12(13)-EpOME) + Water + Nicotinamide Adenine Dinucleotide Phosphate in the cytoplasm. Unspecific Monooxygenase, encoded by Cyp2a4.
- Proton + Linoleate + Nicotinamide Adenine Dinucleotide Phosphate - Reduced + Oxygen + 0.0342229 prot_F7B9W9 => (9Z)-12,13-Epoxyoctadecenoic acid (12(13)-EpOME) + Water + Nicotinamide Adenine Dinucleotide Phosphate in the cytoplasm. Unspecific Monooxygenase, encoded by Cyp2a5.
- Proton + Linoleate + Nicotinamide Adenine Dinucleotide Phosphate - Reduced + Oxygen + 0.131597 prot_Q9JMA7 => (9Z)-12,13-Epoxyoctadecenoic acid (12(13)-EpOME) + Water + Nicotinamide Adenine Dinucleotide Phosphate in the cytoplasm. Unspecific Monooxygenase, encoded by Cyp3a41a.
- Proton + Linoleate + Nicotinamide Adenine Dinucleotide Phosphate - Reduced + Oxygen + 2.77205 prot_Q9EQW4 => (9Z)-12,13-Epoxyoctadecenoic acid (12(13)-EpOME) + Water + Nicotinamide Adenine Dinucleotide Phosphate in the cytoplasm. Unspecific Monooxygenase, encoded by Cyp3a44.
- Proton + Linoleate + Nicotinamide Adenine Dinucleotide Phosphate - Reduced + Oxygen + 0.357375 prot_Q2KHL4 => (9Z)-12,13-Epoxyoctadecenoic acid (12(13)-EpOME) + Water + Nicotinamide Adenine Dinucleotide Phosphate in the cytoplasm. Unspecific Monooxygenase, encoded by Cyp3a16.
- Proton + Linoleate + Nicotinamide Adenine Dinucleotide Phosphate - Reduced + Oxygen + 0.127306 prot_Q9D816 => (9Z)-12,13-Epoxyoctadecenoic acid (12(13)-EpOME) + Water + Nicotinamide Adenine Dinucleotide Phosphate in the cytoplasm. Unspecific Monooxygenase, encoded by Cyp2c55.
- Proton + Linoleate + Nicotinamide Adenine Dinucleotide Phosphate - Reduced + Oxygen + 0.113145 prot_A0A1B0GSV7 => (9Z)-12,13-Epoxyoctadecenoic acid (12(13)-EpOME) + Water + Nicotinamide Adenine Dinucleotide Phosphate in the cytoplasm. Unspecific Monooxygenase, encoded by Cyp2e1.
- Proton + Linoleate + Nicotinamide Adenine Dinucleotide Phosphate - Reduced + Oxygen + 0.131155 prot_O54750 => (9Z)-12,13-Epoxyoctadecenoic acid (12(13)-EpOME) + Water + Nicotinamide Adenine Dinucleotide Phosphate in the cytoplasm. Unspecific Monooxygenase, encoded by Cyp2j6.
- 9,10-Epoxyoctadecenoic acid (9(10)-EpOME) + Water + 0.650385 prot_P34914 => 9,10-Hydroxyoctadec-12(Z)-Enoate in the cytoplasm. Microsomal Epoxide Hydrolase (EC 3.3.2.-), encoded by Ephx2.
- 9,10-Hydroxyoctadec-12(Z)-Enoate + 0.650385 prot_P34914 => 9,10-Epoxyoctadecenoic acid (9(10)-EpOME) + Water in the cytoplasm. Microsomal Epoxide Hydrolase (reversible) (EC 3.3.2.-), encoded by Ephx2.
- 4-Hydroxy-2-Nonenal + 0.915963 prot_standard => 3,4-Epoxynonanal in the cytoplasm. RE3413, no gene assigned.
- 3,4-Epoxynonanal + 0.915963 prot_standard => 4-Hydroxy-2-Nonenal in the cytoplasm. RE3413 (reversible), no gene assigned.

Genes: Alox15, Alox8, Cyp2d22, Cyp19a1, Cyp1b1, Cyp2c66, Cyp2c65, Cyp2c38, Cyp2c29, Cyp2c39, Cyp1a1, Cyp1a2, Cyp4b1, Cyp3a41b, Cyp2u1, Cyp3a25, Cyp3a13, Cyp3a59, Cyp3a57, Cyp2s1, Cyp4f40, Cyp4f14, Cyp4x1, Cyp4f15, Cyp3a11, Cyp2b10, Cyp2f2, Cyp2a4, Cyp2a5, Cyp3a41a, Cyp3a44, Cyp3a16, Cyp2c55, Cyp2e1, Cyp2j6, Ephx2

Subsystem: Linoleate metabolism